One subsystem of The Consensus Genome-Scale Metabolic Model of Yeast (hongzhonglu/digital_cell_course), a genome-scale metabolic model of Saccharomyces cerevisiae S288C: 11 reactions and 8 genes.

1. ATP phosphoribosyltransferase, EC 2.4.2.17
   ATP + PRPP -> 5-phosphoribosyl-ATP + diphosphate  (cytoplasm)
   Genes: HIS1
   KEGG R01071; MetaNetX MNXR96132

2. phosphoribosyl-ATP pyrophosphatase, EC 1.1.1.23, 3.5.4.19, 3.6.1.31
   5-phosphoribosyl-ATP + H2O -> 1-(5-phosphoribosyl)-5'-AMP + diphosphate + H+  (cytoplasm)
   Genes: HIS4
   KEGG R04035; MetaNetX MNXR103155

3. phosphoribosyl-AMP cyclohydrolase, EC 1.1.1.23, 3.5.4.19, 3.6.1.31
   1-(5-phosphoribosyl)-5'-AMP + H2O -> 1-(5-phospho-D-ribosyl)-5-[(5-phospho-D-ribosylamino)methylideneamino]imidazole-4-carboxamide  (cytoplasm)
   Genes: HIS4
   Evidence: PMID 7049842
   KEGG R04037; MetaNetX MNXR103154

4. 1-(5-phosphoribosyl)-5-[(5-phosphoribosylamino)methylideneamino)imidazole-4-carboxamide isomerase, EC 5.3.1.16
   1-(5-phospho-D-ribosyl)-5-[(5-phospho-D-ribosylamino)methylideneamino]imidazole-4-carboxamide -> 5-[(5-phospho-1-deoxy-D-ribulos-1-ylamino)methylideneamino]-1-(5-phospho-D-ribosyl)imidazole-4-carboxamide  (cytoplasm)
   Genes: HIS6
   KEGG R04640; MetaNetX MNXR103169

5. Imidazole-glycerol-3-phosphate synthase, EC 2.4.2.-, 4.1.3.-
   5-[(5-phospho-1-deoxy-D-ribulos-1-ylamino)methylideneamino]-1-(5-phospho-D-ribosyl)imidazole-4-carboxamide + L-glutamine -> AICAR + D-erythro-1-(imidazol-4-yl)glycerol 3-phosphate + H+ + L-glutamate  (cytoplasm)
   Genes: HIS7
   KEGG R04558; MetaNetX MNXR100811

6. imidazoleglycerol-phosphate dehydratase, EC 4.2.1.19
   D-erythro-1-(imidazol-4-yl)glycerol 3-phosphate -> 3-(imidazol-4-yl)-2-oxopropyl dihydrogen phosphate + H2O  (cytoplasm)
   Genes: HIS3
   KEGG R03457; MetaNetX MNXR100813

7. histidinol-phosphate transaminase, EC 2.6.1.9
   3-(imidazol-4-yl)-2-oxopropyl dihydrogen phosphate + L-glutamate -> 2-oxoglutarate + L-histidinol phosphate  (cytoplasm)
   Genes: HIS5
   KEGG R03243; MetaNetX MNXR95852

8. histidinol-phosphatase, EC 3.1.3.15
   H2O + L-histidinol phosphate -> L-histidinol + phosphate  (cytoplasm)
   Genes: HIS2
   KEGG R03013; MetaNetX MNXR100642

9. histidinol dehydrogenase, EC 1.1.1.23, 3.5.4.19, 3.6.1.31
   H2O + L-histidinol + 2 NAD -> 3 H+ + L-histidine + 2 NADH  (cytoplasm)
   Genes: HIS4
   KEGG R01158; MetaNetX MNXR100587

10. raffinose invertase
   H2O + raffinose -> D-fructose + melibiose  (extracellular)
   Evidence: PMID 4967422
   KEGG R02410; MetaNetX MNXR103420
   Note: model.S(612,2007) curated (PR #222)

11. Imidazole acetaldehyde:NAD+ oxidoreductase, EC 1.2.1.3
   H2O + NAD + Imidazole-4-acetaldehyde <-> 2 H+ + NADH + Imidazole-4-acetate  (cytoplasm)
   Genes: HFD1
   KEGG R04065; MetaNetX MNXR95745
   Note: added after new annotation (PR #142) | model.S(601,3660) curated (PR #222)

Subsystem: Histidine metabolism